De Novo Triacylglycerol Biosynthesis TG(16:1(9Z)/18:1(9Z)/18:2(9Z,12Z)) (SMP0089558, PW090578)

Organism: Rattus norvegicus
Category: Metabolic

Description:
A triglyceride (TG, triacylglycerol, TAG, or triacylglyceride) is an ester derived from glycerol and three fatty acids. Triglycerides are the main constituents of body fat in humans and other animals, as well as vegetable fat. They are also present in the blood to enable the bidirectional transference of adipose fat and blood glucose from the liver, and are a major component of human skin oils (Wikipedia). De novo biosynthesis of triglycerides is also known as the phosphatidic acid pathway, and it is mainly associated with the liver and adipose tissue. All membrane-localized enzymes are coloured dark green in the image. First, dihydroxyacetone phosphate (or glycerone phosphate) from glycolysis is used by the cytosolic enzyme glycerol-3-phosphate dehydrogenase [NAD(+)] to synthesize sn-glycerol 3-phosphate. Second, the mitochondrial outer membrane enzyme glycerol-3-phosphate acyltransferase esterifies an acyl-group to the sn-1 position of sn-glycerol 3-phosphate to form 1-acyl-sn-glycerol 3-phosphate (lysophosphatidic acid or LPA). The next three steps are localized to the endoplasmic reticulum membrane. The enzyme 1-acyl-sn-glycerol-3-phosphate acyltransferase converts LPA into phosphatidic acid (1,2-diacyl-sn-glycerol 3-phosphate) by esterifying an acyl-group to the sn-2 position of the glycerol backbone. Next, magnesium-dependent phosphatidate phosphatase catalyzes the conversion of phosphatidic acid into diacylglycerol. Last, the enzyme diacylglycerol O-acyltransferase synthesizes triacylglycerol from diacylglycerol and a fatty acyl-CoA.

Steps:
1. NADH + Dihydroxyacetone phosphate + Hydrogen Ion => NAD + Glycerol 3-phosphate; enzyme: Glycerol-3-phosphate dehydrogenase [NAD(+)], cytoplasmic (Gpd1l)
2. Palmitoleyl-CoA + Glycerol 3-phosphate => Coenzyme A + LPA(16:1(9Z)/0:0); enzyme: Glycerol-3-phosphate acyltransferase 2, mitochondrial (Gpat2)
3. Transport: LPA(16:1(9Z)/0:0) [Mitochondrial Outer Membrane] => LPA(16:1(9Z)/0:0) [Endoplasmic Reticulum Membrane]
4. LPA(16:1(9Z)/0:0) + Oleoyl-CoA => Coenzyme A + PA(16:1(9Z)/18:1(9Z)); enzyme: 1-acylglycerol-3-phosphate O-acyltransferase 1
5. PA(16:1(9Z)/18:1(9Z)) + Water => DG(16:1(9Z)/18:1(9Z)/0:0) + Phosphate; enzyme: Lipin 2
6. Linoleoyl-CoA + DG(16:1(9Z)/18:1(9Z)/0:0) => Coenzyme A + TG(16:1(9Z)/18:1(9Z)/18:2(9Z,12Z))[iso6]; enzyme: Diacylglycerol O-acyltransferase (Dgat1)

Linked pathways:
Glycolysis via Dihydroxyacetone phosphate

Proteins:
Glycerol-3-phosphate dehydrogenase [NAD(+)] (Gpd1l, D3ZAP9); Glycerol-3-phosphate acyltransferase 2, mitochondrial (Gpat2, D3ZI76); 1-acylglycerol-3-phosphate O-acyltransferase 1; Lipin 2; Diacylglycerol O-acyltransferase 1 (Dgat1, Q9ERM3)

Metabolites:
Coenzyme A; DG(16:1(9Z)/18:1(9Z)/0:0); Dihydroxyacetone phosphate; Glycerol 3-phosphate; Hydrogen Ion; LPA(16:1(9Z)/0:0); Linoleoyl-CoA; NAD; NADH; Oleoyl-CoA; PA(16:1(9Z)/18:1(9Z)); Palmitoleyl-CoA; Phosphate; TG(16:1(9Z)/18:1(9Z)/18:2(9Z,12Z))[iso6]; Water